One subsystem of 66370.0 (lanl/friendlyNets), a genome-scale metabolic model of Streptomyces flaveus: 4 reactions and 27 genes.
The model file names no subsystems; reactions are grouped by the subsystem or pathway that their identifiers have in BiGG, VMH, KEGG or MetaCyc, so a group may be only a fragment of its pathway.

reaction | equation | compartment | EC | gene rule | PMID
L-Alanine:3-oxopropanoate aminotransferase | 3-Oxopropanoate + L-Alanine <-> beta-Alanine + Pyruvate | cytosol | 2.6.1.18 | GGK49357.1 | -
3-aminopropanal:NAD+ oxidoreductase | NADH + 2 H+ + beta-Alanine <-> 3-Aminopropanal + H2O + NAD | cytosol | 1.2.1.-, 1.2.1.19, 1.2.1.3 | GGL15697.1 or GGK59286.1 or GGL08265.1 or GGL10808.1 or GGK59755.1 or GGL01714.1 or GGK66653.1 or GGK69389.1 or GGL08225.1 or GGK95715.1 or GGK68135.1 or GGL10653.1 or GGL14907.1 or GGK72140.1 or GGK98687.1 or GGK76276.1 or GGK59093.1 or GGK84988.1 or GGK66658.1 or GGK54537.1 or GGL14706.1 or GGK69791.1 or GGK84170.1 or GGK88740.1 | -
(R)-Pantoate:beta-alanine ligase (AMP-forming) | ATP + beta-Alanine + Pantoate -> PPi + AMP + 2 H+ + PAN | cytosol | 6.3.2.1 | GGL06596.1 | -
L-aspartate 1-carboxy-lyase (beta-alanine-forming) | L-Aspartate + H+ -> CO2 + beta-Alanine | cytosol | 4.1.1.11, 4.1.1.15 | GGL02817.1 | -

Subsystem: beta-Alanine metabolism